A KEGG organism pathway
Organism: Salmonella enterica subsp. enterica serovar Typhimurium UK-1 (Prokaryotes > Bacteria > Enterobacteria > Salmonella)
Projected from a reference pathway through KEGG orthologs, so not all of it need apply to this organism.

## Reactions
* Trinitrotoluene => 4-Hydroxylamino-2,6-dinitrotoluene. Trinitrotoluene + 2 NADPH + 2 H+ <=> 4-Hydroxylamino-2,6-dinitrotoluene + 2 NADP+ + H2O (R08014, EC 1.-.-.-). Catalysed by nitroreductase: mdaA (STMUK_0880); nitroreductase / dihydropteridine reductase: nfnB (STMUK_0583); N-ethylmaleimide reductase: nemA (STMUK_1402).
* 2,4-Diamino-6-nitrotoluene <=> 2,4-Diamino-6-hydroxylaminotoluene (R08034, EC 1.12.99.6). Catalysed by hydrogenase large subunit: STMUK_1503, hybC (STMUK_3135), STMUK_1759; hydrogenase small subunit: STMUK_1504, hypO (STMUK_3138), STMUK_1758.
* Trinitrotoluene => 4-Hydroxylamino-2,6-dinitrotoluene. Trinitrotoluene + 2 NADH + 2 H+ <=> 4-Hydroxylamino-2,6-dinitrotoluene + 2 NAD+ + H2O (R08017, EC 1.-.-.-). Catalysed by nitroreductase: mdaA; nitroreductase / dihydropteridine reductase: nfnB; N-ethylmaleimide reductase: nemA.
* Trinitrotoluene => 2-Hydroxylamino-4,6-dinitrotoluene. Trinitrotoluene + 2 NADH + 2 H+ <=> 2-Hydroxylamino-4,6-dinitrotoluene + 2 NAD+ + H2O (R08042, EC 1.-.-.-). Catalysed by nitroreductase: mdaA; nitroreductase / dihydropteridine reductase: nfnB; N-ethylmaleimide reductase: nemA.

This pathway is Nitrotoluene degradation - Salmonella enterica subsp. enterica serovar Typhimurium UK-1.
KEGG pathway sej00633
Class: Metabolism > Xenobiotics biodegradation and metabolism
